One subsystem of Leptolyngbya_sp.O-77 (paromita98/RECONSTRUCTION-OF-GENOME-SCALE-METABOLIC-MODEL), a genome-scale metabolic model of an organism or community that the file does not name: 23 reactions and 10 genes.

1. 2,5-dioxopentanoate:NADP+ 5-oxidoreductase, EC 1.2.1.26
   H2O + NADP + 2,5-Dioxopentanoate <-> 2 H+ + 2-Oxoglutarate + NADPH  (cytosol)
   Genes: NZ_AP017367_1_1610147_1608759 or NZ_AP017367_1_2937659_2939098 or NZ_AP017367_1_3377048_3378463 or NZ_AP017367_1_3406301_3404772 or NZ_AP017367_1_834829_833447
   KEGG R00264; MetaNetX MNXR106443

2. Acetaldehyde:NAD+ oxidoreductase, EC 1.2.1.5
   H2O + NAD + Acetaldehyde -> 2 H+ + NADH + Acetate  (cytosol)
   Genes: NZ_AP017367_1_1610147_1608759 or NZ_AP017367_1_2937653_2939086 or NZ_AP017367_1_3377051_3378466 or NZ_AP017367_1_3406301_3404772 or NZ_AP017367_1_834829_833447
   KEGG R00710; MetaNetX MNXR95749

3. 3-aminopropanal:NAD+ oxidoreductase, EC 1.2.1.5
   2 H+ + NADH + beta-Alanine <-> H2O + NAD + 3-Aminopropanal  (cytosol)
   Genes: NZ_AP017367_1_1610147_1608759 or NZ_AP017367_1_2937653_2939086 or NZ_AP017367_1_3377051_3378466 or NZ_AP017367_1_3406301_3404772 or NZ_AP017367_1_834844_833453
   KEGG R00904; MetaNetX MNXR95748

4. D-Glyceraldehyde:NAD+ oxidoreductase, EC 1.2.1.3, 1.1.1.70
   H2O + NAD + D-Glyceraldehyde -> 2 H+ + NADH + Glycerate  (cytosol)
   Genes: NZ_AP017367_1_1610147_1608759 or NZ_AP017367_1_2937653_2939086 or NZ_AP017367_1_3377048_3378463 or NZ_AP017367_1_3406301_3404772 or NZ_AP017367_1_834829_833447
   KEGG R01752; MetaNetX MNXR100310

5. 4-Aminobutyraldehyde:NAD+ oxidoreductase, EC 1.2.1.3, 1.1.1.70
   H2O + NADP + 4-Aminobutanal -> 2 H+ + NADPH + GABA  (cytosol)
   Genes: NZ_AP017367_1_1610147_1608759 or NZ_AP017367_1_2937653_2939086 or NZ_AP017367_1_3377048_3378463 or NZ_AP017367_1_3406301_3404772 or NZ_AP017367_1_834829_833447
   KEGG R01986; MetaNetX MNXR94991

6. 4-aminobutanal:NAD+ 1-oxidoreductase, EC 1.2.1.19, 1.5.1.35
   H2O + NAD + 4-Aminobutanal -> 2 H+ + NADH + GABA  (cytosol)
   Genes: NZ_AP017367_1_1610147_1608759 or NZ_AP017367_1_2937653_2939086 or NZ_AP017367_1_3377048_3378463 or NZ_AP017367_1_3406301_3404772 or NZ_AP017367_1_834844_833453
   KEGG R02549; MetaNetX MNXR95191

7. Indole-3-acetaldehyde:NAD+ oxidoreductase, EC 1.2.1.3, 1.1.1.70
   H2O + NAD + Indoleacetaldehyde <-> 2 H+ + NADH + Indoleacetate  (cytosol)
   Genes: NZ_AP017367_1_1610147_1608759 or NZ_AP017367_1_2937653_2939086 or NZ_AP017367_1_3377048_3378463 or NZ_AP017367_1_3406301_3404772 or NZ_AP017367_1_834829_833447
   KEGG R02678; MetaNetX MNXR95744

8. 2-Propyn-1-al:NAD+ oxidoreductase, EC 1.2.1.3, 1.1.1.70
   H2O + NAD + 2-Propyn-1-al <-> 2 H+ + NADH + Propynoate  (cytosol)
   Genes: NZ_AP017367_1_1610147_1608759 or NZ_AP017367_1_2937653_2939086 or NZ_AP017367_1_3377048_3378463 or NZ_AP017367_1_3406301_3404772 or NZ_AP017367_1_834829_833447
   KEGG R02940; MetaNetX MNXR107839

9. D-Glucuronolactone:NAD+ oxidoreductase, EC 1.2.1.3, 1.1.1.70
   2 H2O + NAD + Glucurone -> 3 H+ + NADH + D-Glucarate  (cytosol)
   Genes: NZ_AP017367_1_1610147_1608759 or NZ_AP017367_1_2937653_2939086 or NZ_AP017367_1_3377048_3378463 or NZ_AP017367_1_3406301_3404772 or NZ_AP017367_1_834829_833447
   KEGG R02957; MetaNetX MNXR95753

10. 4-Trimethylammoniobutanal:NAD+ 1-oxidoreductase, EC 1.2.1.47
   H2O + NAD + 4-Trimethylammoniobutanal <-> 2 H+ + NADH + gamma-butyrobetaine  (cytosol)
   Genes: NZ_AP017367_1_1610186_1608744 or NZ_AP017367_1_2937653_2939086 or NZ_AP017367_1_3377036_3378457 or NZ_AP017367_1_3406301_3404772 or NZ_AP017367_1_834829_833447
   KEGG R03283; MetaNetX MNXR108074

11. 3,4-Dihydroxyphenylacetaldehyde:NAD+ oxidoreductase, EC 1.2.1.5
   H2O + NAD + Protocatechuatealdehyde <-> 2 H+ + NADH + Homoprotocatechuate  (cytosol)
   Genes: NZ_AP017367_1_1610147_1608759 or NZ_AP017367_1_2937653_2939086 or NZ_AP017367_1_3377051_3378466 or NZ_AP017367_1_3406301_3404772 or NZ_AP017367_1_834844_833453
   KEGG R03300; MetaNetX MNXR94831

12. (S)-Methylmalonate semialdehyde:NAD+ oxidoreductase, EC 1.2.1.3, 1.1.1.70
   H2O + NAD + 3-Oxo-2-methylpropanoate <-> 2 H+ + NADH + Methylmalonate  (cytosol)
   Genes: NZ_AP017367_1_1610147_1608759 or NZ_AP017367_1_2937653_2939086 or NZ_AP017367_1_3377048_3378463 or NZ_AP017367_1_3406301_3404772 or NZ_AP017367_1_834829_833447

13. Imidazole acetaldehyde:NAD+ oxidoreductase, EC 1.2.1.3, 1.1.1.70
   H2O + NAD + Imidazole acetaldehyde <-> 2 H+ + NADH + 4-Imidazoleacetate  (cytosol)
   Genes: NZ_AP017367_1_1610147_1608759 or NZ_AP017367_1_2937653_2939086 or NZ_AP017367_1_3377048_3378463 or NZ_AP017367_1_3406301_3404772 or NZ_AP017367_1_834829_833447
   KEGG R04065; MetaNetX MNXR95745

14. 3alpha,7alpha-Dihydroxy-5beta-cholestan-26-al:NAD+ oxidoreductase, EC 1.2.1.3, 1.1.1.70
   H2O + NAD + 3alpha,7alpha-Dihydroxy-5beta-cholestan-26-al <-> 2 H+ + NADH + 3alpha,7alpha-Dihydroxy-5beta-cholestanate  (cytosol)
   Genes: NZ_AP017367_1_1610147_1608759 or NZ_AP017367_1_2937653_2939086 or NZ_AP017367_1_3377048_3378463 or NZ_AP017367_1_3406301_3404772 or NZ_AP017367_1_834829_833447
   KEGG R04506; MetaNetX MNXR108934

15. 3,4-Dihydroxymandelaldehyde:NAD+ oxidoreductase, EC 1.2.1.5
   H2O + NAD + 3,4-Dihydroxymandelaldehyde <-> 2 H+ + NADH + Dihydroxymandelic acid  (cytosol)
   Genes: NZ_AP017367_1_1610147_1608759 or NZ_AP017367_1_2937653_2939086 or NZ_AP017367_1_3377051_3378466 or NZ_AP017367_1_3406301_3404772 or NZ_AP017367_1_834829_833447
   KEGG R04882; MetaNetX MNXR109188

16. 3-Methoxy-4-hydroxyphenylglycolaldehyde:NAD+ oxidoreductase, EC 1.2.1.5
   H2O + NAD + 3-Methoxy-4-hydroxyphenylglycolaldehyde <-> 2 H+ + NADH + Vanillylmandelic acid  (cytosol)
   Genes: NZ_AP017367_1_1610147_1608759 or NZ_AP017367_1_2937653_2939086 or NZ_AP017367_1_3377051_3378466 or NZ_AP017367_1_3406301_3404772 or NZ_AP017367_1_834829_833447
   KEGG R04891; MetaNetX MNXR109196

17. 5-Hydroxyindoleacetaldehyde:NAD+ oxidoreductase, EC 1.2.1.3, 1.1.1.70
   H2O + NAD + 5-Hydroxyindoleacetaldehyde <-> 2 H+ + NADH + 5-Hydroxyindoleacetate  (cytosol)
   Genes: NZ_AP017367_1_1610147_1608759 or NZ_AP017367_1_2937653_2939086 or NZ_AP017367_1_3377048_3378463 or NZ_AP017367_1_3406301_3404772 or NZ_AP017367_1_834829_833447
   KEGG R04903; MetaNetX MNXR109205

18. N4-Acetylaminobutanal:NAD+ oxidoreductase, EC 1.2.1.3, 1.1.1.70
   H2O + NAD + N4-Acetylaminobutanal <-> 2 H+ + NADH + 4-Acetamidobutanoate  (cytosol)
   Genes: NZ_AP017367_1_1610147_1608759 or NZ_AP017367_1_2937653_2939086 or NZ_AP017367_1_3377048_3378463 or NZ_AP017367_1_3406301_3404772 or NZ_AP017367_1_834829_833447
   KEGG R05050; MetaNetX MNXR101805

19. Chloroacetaldehyde:NAD+ oxidoreductase, EC 1.2.1.3, 1.1.1.70
   H2O + NAD + 2-Chloroethanal <-> 2 H+ + NADH + Chloroacetic acid  (cytosol)
   Genes: NZ_AP017367_1_1610147_1608759 or NZ_AP017367_1_2937653_2939086 or NZ_AP017367_1_3377048_3378463 or NZ_AP017367_1_3406301_3404772 or NZ_AP017367_1_834829_833447
   KEGG R05286; MetaNetX MNXR109457

20. Aldehyde:NAD+ oxidoreductase, EC 1.2.1.3, 1.1.1.70
   H2O + NAD + Perillaldehyde <-> 2 H+ + NADH + Perillic acid  (cytosol)
   Genes: NZ_AP017367_1_1610147_1608759 or NZ_AP017367_1_2937653_2939086 or NZ_AP017367_1_3377048_3378463 or NZ_AP017367_1_3406301_3404772 or NZ_AP017367_1_834829_833447
   KEGG R06366; MetaNetX MNXR110183

21. 1-octanal dehydrogenase (NAD+), EC 1.2.1.3, 1.1.1.70
   H2O + NAD + octanal <-> 2 H+ + NADH + octanoate  (cytosol)
   Genes: NZ_AP017367_1_1610147_1608759 or NZ_AP017367_1_2937653_2939086 or NZ_AP017367_1_3377048_3378463 or NZ_AP017367_1_3406301_3404772 or NZ_AP017367_1_834829_833447
   MetaNetX MNXR95760

22. fatty aldehyde dehydrogenase, EC 1.2.1.3, 1.1.1.70
   H2O + NAD + 1-Octanal <-> 2 H+ + NADH + octanoate  (cytosol)
   Genes: NZ_AP017367_1_1610147_1608759 or NZ_AP017367_1_2937653_2939086 or NZ_AP017367_1_3377048_3378463 or NZ_AP017367_1_3406301_3404772 or NZ_AP017367_1_834829_833447

23. 3-Butyn-1-al:NAD+ oxidoreductase, EC 1.2.1.3, 1.1.1.70
   H2O + NAD + 3-Butyn-1-al <-> 2 H+ + NADH + 3-Butynoate  (cytosol)
   Genes: NZ_AP017367_1_1610147_1608759 or NZ_AP017367_1_2937653_2939086 or NZ_AP017367_1_3377048_3378463 or NZ_AP017367_1_3406301_3404772 or NZ_AP017367_1_834829_833447

Genes: NZ_AP017367_1_1610147_1608759, NZ_AP017367_1_2937659_2939098, NZ_AP017367_1_3377048_3378463, NZ_AP017367_1_3406301_3404772, NZ_AP017367_1_834829_833447, NZ_AP017367_1_2937653_2939086, NZ_AP017367_1_3377051_3378466, NZ_AP017367_1_834844_833453, NZ_AP017367_1_1610186_1608744, NZ_AP017367_1_3377036_3378457

Subsystem: limonene degradation IV (anaerobic)